One subsystem of AGORA2 Streptococcus pneumoniae GA17971, a genome-scale metabolic model of Streptococcus pneumoniae GA17971, version 2.01: 6 reactions and 7 genes.

reaction | equation | compartment | EC | gene rule | PMID
D-Fructose 1-Phosphate D-Glyceraldehyde-3-Phosphate-Lyase | D-Fructose 1-phosphate ⇌ Dihydroxyacetone phosphate + D-Glyceraldehyde | cytosol | 4.1.2.13 | SPAR52_RS06815 | -
L-fucose isomerase | L-fucose ⇌ L-fuculose | cytosol | 5.3.1.25 | SPAR52_RS14355 | -
L-fuculokinase | ATP + L-fuculose → ADP + L-Fuculose 1-phosphate + H+ | cytosol | 2.7.1.51 | SPAR52_RS14400 | -
Hexokinase (D-Fructose:ATP) | ATP + D-Fructose → ADP + D-Fructose 6-phosphate + H+ | cytosol | 2.7.1.1, 2.7.1.4 | SPAR52_RS11825 | -
Mannose-6-Phosphate Isomerase | D-Mannose 6-phosphate ⇌ D-Fructose 6-phosphate | cytosol | 5.3.1.8 | SPAR52_RS07385 | -
Alpha-galactosidase (EC 3.2.1.22) | H2O + mannotriose (beta-1,4) ⇌ D-Galactose + Melibiose | cytosol | 3.2.1.22 | SPAR52_RS14370 or SPAR52_RS12750 | -

Genes: SPAR52_RS06815, SPAR52_RS14355, SPAR52_RS14400, SPAR52_RS11825, SPAR52_RS07385, SPAR52_RS14370, SPAR52_RS12750

Subsystem: Fructose and mannose metabolism